iJSPpropionicus (SophiaSantos/DesignOptimizationMicrobialCommunities): genome-scale metabolic model of an organism or community that the file does not name
File iJSPpropionicus.xml in the GitHub repository SophiaSantos/DesignOptimizationMicrobialCommunities.

The model has 703 reactions, 708 metabolites and 661 genes. Metabolites by compartment: cytosol 656, extra Cellular 52.
The model file names no subsystems; reactions are grouped by the subsystem or pathway that their identifiers have in BiGG, VMH, KEGG or MetaCyc, so a group may be only a fragment of its pathway.

Subsystems (reactions, genes):
- Reactions with no subsystem: 133, 126
- Cofactor and Prosthetic Group Biosynthesis: 62, 62
- Exchange and demand reactions: 52, 0
- Transport: 48, 117
- Nucleotide Salvage Pathway: 37, 15
- Cell Envelope Biosynthesis: 31, 30
- Alternate Carbon Metabolism: 25, 25
- tRNA charging: 20, 26
- Arginine and proline metabolism: 17, 19
- Glycolysis / Gluconeogenesis: 16, 18
- Valine, leucine, and isoleucine metabolism: 16, 13
- Purine and Pyrimidine Biosynthesis: 15, 15
- Threonine and Lysine Metabolism: 15, 13
- Tyrosine, Tryptophan, and Phenylalanine Metabolism: 15, 18
- Membrane Lipid Metabolism: 15, 6
- Lipopolysaccharide Biosynthesis / Recycling: 12, 9
- Vitamins and Cofactor Biosynthesis: 12, 12
- Histidine metabolism: 10, 13
- Transport, extracellular: 10, 9
- Fatty acid synthesis: 8, 2
- Folate Metabolism: 7, 5
- Citric Acid Cycle: 7, 10
- Alanine and Aspartate Metabolism: 6, 8
- Cysteine Metabolism: 5, 5
- Pentose phosphate pathway: 5, 4
- Methionine Metabolism: 4, 8
- Butanoate metabolism: 4, 5
- Pyruvate metabolism: 4, 8
- Amino Acid Metabolism: 4, 4
- Glutamate metabolism: 4, 4
- Fatty acid activation: 4, 3
- Fatty acid oxidation: 3, 1
- Anaplerotic Reactions: 3, 3
- Terpenoid backbone biosynthesis: 3, 1
- Purine synthesis: 3, 3
- Nucleotide Metabolism: 3, 4
- Oxidative Phosphorylation: 3, 7
- Fatty Acid Metabolism: 3, 1
- Porphyrin and chlorophyll metabolism: 2, 2
- Central Metabolism: 2, 6
- Valine, leucine and isoleucine degradation: 2, 0
- Glycine, serine, alanine, and threonine metabolism: 2, 4
- Nucleotide interconversion: 2, 2
- Amino acids and related molecules: 2, 3
- TCA cycle: 2, 6
- Glycine and Serine Metabolism: 2, 2
- Nitrogen metabolism: 2, 3
- Polyprenyl Metabolism: 2, 2
- Peptidoglycan Metabolism: 2, 1
- Galactose metabolism: 2, 2
- Aminosugar metabolism: 1, 1
- Riboflavin metabolism: 1, 1
- Vitamin B12 metabolism: 1, 1
- Phenylalanine, tyrosine and tryptophan biosynthesis: 1, 1
- Peptidoglycan biosynthesis: 1, 1
- Aromatic Compound degradation: 1, 2
- Biomass and maintenance functions: 1, 0
- Respiration: 1, 18
- Fructose and mannose metabolism: 1, 1
- Propanoate metabolism: 1, 1
- Cholesterol metabolism: 1, 1
- Nucleotide sugars metabolism: 1, 1
- Glycerophospholipid metabolism: 1, 1
- Flavonoid, isoflavonoid, and polyphenol metabolism: 1, 4
- COA SYNTHESIS: 1, 1
- Alternate Carbon, Butanediol Metabolism: 1, 6
- N-Glycan biosynthesis: 1, 1
- Tetrahydrobiopterin: 1, 1
- Pyrimidine catabolism: 1, 1
- 1 2 Propanediol Catabolism: 1, 0
- Thiamine metabolism: 1, 2
- Fatty Acid Degradation: 1, 1
- Glyoxylate Metabolism: 1, 1
- Biotin metabolism: 1, 1
- Tetrahydramethanopterin Biosynthesis: 1, 1
- ROS Detoxification: 1, 2
- Ubiquinone Biosynthesis: 1, 1
- Methylglyoxal Metabolism: 1, 1
- Methionine and cysteine metabolism: 1, 1
- Membrane bioenergetics: 1, 0
- One carbon pool by folate: 1, 1
- Glycine, serine and threonine metabolism: 1, 4
- Teichoic acid biosynthesis: 1, 1
- Lipids: 1, 1
- Cell Wall/Membrane/Envelope Metabolism: 1, 3

Biomass reaction BIOMASS: 0.0387371 trp-L + 0.276897 Hexadecenoate (n-C16:1) + 0.0177014 3-Phospho-D-glycerate + 0.164274 asp-L + 0.0222841 glu-D + 0.201577 arg-L + 0.179339 glu-L + 0.191964 Glyceraldehyde 3-phosphate + 0.0222841 26dap-M + 0.19799 ile-L + 0.4175 Glycine + 0.283818 Diphosphate + 0.150644 pro-L + 0.225998 Hexadecanoate (n-C16:0) + 0.0207147 DGTP C10H12N5O13P3 + 97.511 ATP C10H12N5O13P3 + 0.179339 gln-L + 0.104734 met-L + 0.00273332 Fatty acid (Anteiso-C15:0) + 0.0213912 Tetradecanoate (n-C14:0) + 0.925926 Glycogen + 0.288377 val-L + 0.0566873 Nicotinamide adenine dinucleotide phosphate - reduced + 0.0613934 Ammonium + 0.307028 leu-L + 0.172882 thr-L + 0.0645619 his-L + 63.866 H2O + 0.0319779 Magnesium + 0.0177014 Alpha-D-Ribose 5-phosphate + 0.471859 ser-L + 0.021846 2-Oxoglutarate + 0.0207147 DTTP C10H13N2O14P3 + 0.233858 lys-L + 0.164274 asn-L + 0.020714 DATP C10H12N5O12P3 + 0.0939734 tyr-L + 0.0401292 CTP C9H12N3O14P3 + 0.0177014 Nicotinamide adenine dinucleotide + 0.0340851 UDP-N-acetyl-D-glucosamine + 0.0118009 UDPglucose + 0.0222841 UDP-N-acetylmuramate + 0.043314 UTP C9H11N2O15P3 + 0.0624098 cys-L + 0.0207147 DCTP C9H12N3O13P3 + 0.0646526 GTP C10H12N5O14P3 + 0.0231144 Octadecenoate (n-C18:1) + 0.0623911 Fatty acid (Iso-C15:0) + 0.00130724 Fatty acid (Iso-C14:0) + 0.372353 ala-L + 0.0265521 D-Glucose 6-phosphate + 0.221964 Potassium + 0.011171 Fatty acid (Iso-C17:1) + 0.0222841 ala-D + 0.0038623 Octadecanoate (n-C18:0) + 0.000940527 Calcium + 0.0177014 Phosphoenolpyruvate + 0.126254 phe-L => 0.056687 Nicotinamide adenine dinucleotide phosphate + 97.497 H+ + 0.0177014 Nicotinamide adenine dinucleotide - reduced + 97.506 Phosphate + 97.458 ADP C10H12N5O10P2